Beta-alanine metabolism in Homo sapiens
Subsystem of blankName (saracardoso/Metabolic_Models), a genome-scale metabolic model of Homo sapiens. It holds 13 reactions and 19 genes.

reaction | equation | compartment | EC | gene rule | PMID
MAR04078 | H2O + O2 + spermine -> 3-amino-propanal + H2O2 + spermidine | cytosol | 1.5.3.17 | SMOX | -
MAR04079 | 3-amino-propanal + H2O + NADP+ -> beta-alanine + 2 H+ + NADPH | cytosol | 1.2.1.3 | ALDH3A2 or ALDH2 or ALDH1B1 or ALDH9A1 or ALDH7A1 | -
MAR04425 | ATP + beta-alanine + histidine -> AMP + carnosine + H+ + PPi | cytosol | 6.3.2.11 | CARNS1 | 448355, 487087
MAR04427 | carnosine + H2O -> beta-alanine + histidine | cytosol | 3.4.13.3, 3.4.13.20 | CNDP2 or CNDP1 | 2334521, 4026801 Closed in the default model.
MAR07993 | 3-amino-propanal + H2O + NAD+ -> beta-alanine + 2 H+ + NADH | cytosol | 1.2.1.3 | ALDH3A2 or ALDH2 or ALDH1B1 or ALDH9A1 or ALDH7A1 | -
MAR07991 | H2O + O2 + spermidine -> 1,3-diaminopropane + 4-aminobutanal + H2O2 | cytosol | - | - | -
MAR07992 | 1,3-diaminopropane + H2O + O2 -> 3-amino-propanal + H+ + H2O2 + NH3 | cytosol | 1.4.3.6, 1.4.3.21, 1.4.3.22 | AOC1 or AOC3 or AOC2 | - Closed in the default model.
1, 3-Diaminopropane:Oxygen Oxidoreductase (Deaminating) | 1,3-diaminopropane + H2O + O2 -> 3-amino-propanal + H2O2 + NH4+ | cytosol | 1.4.3.6 | AOC1 or AOC3 or AOC2 | 15035803, 8920635, 9653080 Closed in the default model.
MAR04689 | 4-aminobutanal + H2O + NAD+ -> 4-aminobutyrate + 2 H+ + NADH | cytosol | - | ALDH9A1 | -
MAR04174 | aspartate + H+ -> beta-alanine + CO2 | cytosol | 4.1.1.11, 4.1.1.15 | GAD1 or GAD2 | 10411630, 12887686, 1516767, 2878977, 6387051, 6707648 Closed in the default model.
MAR04330 | 3-oxopropanoate + glutamate <-> AKG + beta-alanine | mitochondria | 2.6.1.55, 2.6.1.19 | ABAT | 10447691, 23842, 3113494, 3132542, 4154214, 4719123, 7851425
MAR04347 | 3-ureidopropionate + H+ + H2O -> beta-alanine + CO2 + NH3 | cytosol | 3.5.1.6 | UPB1 | 10542323, 15638804, 3678231 Closed in the default model.
MAR04735 | acrylyl-CoA + H2O <-> 3-hydroxypropionyl-CoA | mitochondria | 4.2.1.17 | HADHA and EHHADH and ECHS1 | 10671535